A KEGG organism pathway
Organism: Pseudomonas sp. Os17 (Prokaryotes > Bacteria > other Gammaproteobacteria > Pseudomonas)
Genes are placed on KEGG's reference pathway by orthology. The organism may not use every step.

[Reactions]
- di-trans,poly-cis-Undecaprenyl diphosphate => di-trans,poly-cis-Undecaprenyl phosphate. di-trans,poly-cis-Undecaprenyl diphosphate + H2O <=> di-trans,poly-cis-Undecaprenyl phosphate + Orthophosphate (R05627, EC 3.6.1.27). Catalysed by undecaprenyl-diphosphatase: uppP (POS17_3118); undecaprenyl-diphosphatase: POS17_5838.
- N-Acetyl-alpha-D-glucosaminyl-diphospho-ditrans,octacis-undecaprenol + UDP-N-acetyl-D-mannosamine => N-Acetyl-beta-D-mannosaminyl-(1->4)-N-acetyl-alpha-D-glucosaminyl-diphospho-ditrans,octacis-undecaprenol. UDP-N-acetyl-D-mannosamine + N-Acetyl-alpha-D-glucosaminyl-diphospho-ditrans,octacis-undecaprenol <=> N-Acetyl-beta-D-mannosaminyl-(1->4)-N-acetyl-alpha-D-glucosaminyl-diphospho-ditrans,octacis-undecaprenol + UDP (R06129, EC 2.4.1.187). Catalysed by N-acetylglucosaminyldiphosphoundecaprenol N-acetyl-beta-D-mannosaminyltransferase: rffM (POS17_0810).
- UDP-N-acetyl-alpha-D-glucosamine => UDP-2-acetamido-4-dehydro-2,6-dideoxyglucose. UDP-N-acetyl-alpha-D-glucosamine <=> UDP-2-acetamido-4-dehydro-2,6-dideoxyglucose + H2O (R10266, EC 4.2.1.135). Catalysed by UDP-N-acetylglucosamine 4,6-dehydratase: wbpM_1 (POS17_4379).

The pathway described above: Teichoic acid biosynthesis - Pseudomonas sp. Os17
KEGG pathway psos00552
Class: Metabolism > Glycan biosynthesis and metabolism
